One subsystem of Escherichia_albertii_Metacyc (JunGeng/Microbiota-D3), a genome-scale metabolic model of Escherichia albertii: 4 reactions and 3 genes.

1. 2'-deoxycytidine deaminase, EC 3.5.4.5
   2'-deoxycytidine + H+ + H2O → ammonium + 2'-deoxyuridine  (system)
   Genes: cdd

2. 2'-deoxyuridine kinase;2''-deoxyuridine kinase;2'-deoxyuridinee kinase, EC 2.7.1.145, 2.7.1.21
   ATP + 2'-deoxyuridine → ADP + dUMP + H+  (system)
   Genes: tdk

3. dTMP synthase;thymidylate synthase;5,10-methylenetetrahydrofolate:dUMP C-methyltransferase, EC 2.1.1.45
   dUMP + (-)CH2H4folate → DIHYDROFOLATE-GLU-N + dTMP  (system)
   Genes: thyA

4. thymidine kinase, EC 2.7.1.145, 2.7.1.21
   ATP + thymidine → ADP + H+ + dTMP  (system)
   Genes: tdk

Genes: tdk, cdd, thyA

Subsystem: pyrimidine deoxyribonucleosides salvage